A KEGG organism pathway
Organism: Xanthomonas oryzae pv. oryzae PXO99A (Prokaryotes > Bacteria > other Gammaproteobacteria > Xanthomonas)
The steps and any description are KEGG's general ones. This genome's genes are matched to them by orthology.

## Reaction sequence 1
1) Pimeloyl-[acyl-carrier protein] => 8-Amino-7-oxononanoate. Pimeloyl-[acyl-carrier protein] + L-Alanine <=> 8-Amino-7-oxononanoate + Acyl-carrier protein + CO2 (R10124, EC 2.3.1.47). Catalysed by 8-amino-7-oxononanoate synthase: bioF (PXO_02875).
2) New starting compound: Pimeloyl-CoA => 8-Amino-7-oxononanoate. Pimeloyl-CoA + L-Alanine <=> 8-Amino-7-oxononanoate + CoA + CO2 (R03210, EC 2.3.1.47). Catalysed by 8-amino-7-oxononanoate synthase: bioF.
3) 8-Amino-7-oxononanoate => 7,8-Diaminononanoate. S-Adenosyl-L-methionine + 8-Amino-7-oxononanoate <=> S-Adenosyl-4-methylthio-2-oxobutanoate + 7,8-Diaminononanoate (R03231, EC 2.6.1.62). Catalysed by adenosylmethionine---8-amino-7-oxononanoate aminotransferase: bioA (PXO_01647).
4) 7,8-Diaminononanoate => Dethiobiotin. ATP + 7,8-Diaminononanoate + CO2 <=> ADP + Orthophosphate + Dethiobiotin (R03182, EC 6.3.3.3). Catalysed by dethiobiotin synthetase: bioD (PXO_03143).
5) Dethiobiotin => Biotin. Dethiobiotin + Sulfur donor + 2 S-Adenosyl-L-methionine + 2 e- + 2 H+ <=> Biotin + 2 L-Methionine + 2 5'-Deoxyadenosine (R01078, EC 2.8.1.6). Catalysed by biotin synthase: bioB (PXO_02874).

## Reaction sequence 2 (genes listed for only part of it)
1) Malonyl-[acyl-carrier protein] => Malonyl-[acp] methyl ester. S-Adenosyl-L-methionine + Malonyl-[acyl-carrier protein] <=> S-Adenosyl-L-homocysteine + Malonyl-[acp] methyl ester (R09543, EC 2.1.1.197). Catalysed by malonyl-CoA O-methyltransferase: bioC (PXO_03630), PXO_00196.
2) Malonyl-[acp] methyl ester => 3-Ketoglutaryl-[acp] methyl ester. Malonyl-[acp] methyl ester + Malonyl-[acyl-carrier protein] <=> 3-Ketoglutaryl-[acp] methyl ester + CO2 + Acyl-carrier protein (R10115, EC 2.3.1.179, 2.3.1.41). Catalysed by 3-oxoacyl-[acyl-carrier-protein] synthase I: PXO_02883, PXO_03137; 3-oxoacyl-[acyl-carrier-protein] synthase II: PXO_02711.
3) 3-Ketoglutaryl-[acp] methyl ester => 3-Hydroxyglutaryl-[acp] methyl ester. 3-Ketoglutaryl-[acp] methyl ester + NADPH + H+ <=> 3-Hydroxyglutaryl-[acp] methyl ester + NADP+ (R10116, EC 1.1.1.100). Catalysed by 3-oxoacyl-[acyl-carrier protein] reductase: PXO_02878, PXO_03629, fabG (PXO_02709).
4) 3-Hydroxyglutaryl-[acp] methyl ester => Enoylglutaryl-[acp] methyl ester. 3-Hydroxyglutaryl-[acp] methyl ester <=> Enoylglutaryl-[acp] methyl ester + H2O (R10117, EC 4.2.1.59). Catalysed by 3-hydroxyacyl-[acyl-carrier-protein] dehydratase: fabZ (PXO_01118).
5) Enoylglutaryl-[acp] methyl ester => Glutaryl-[acp] methyl ester. Reaction R10118. No gene is listed for this step.
6) Glutaryl-[acp] methyl ester => 3-Ketopimeloyl-[acp] methyl ester. Glutaryl-[acp] methyl ester + Malonyl-[acyl-carrier protein] <=> 3-Ketopimeloyl-[acp] methyl ester + CO2 + Acyl-carrier protein (R10119, EC 2.3.1.179, 2.3.1.41). Catalysed by 3-oxoacyl-[acyl-carrier-protein] synthase I: PXO_02883, PXO_03137; 3-oxoacyl-[acyl-carrier-protein] synthase II: PXO_02711.
7) 3-Ketopimeloyl-[acp] methyl ester => 3-Hydroxypimeloyl-[acp] methyl ester. 3-Ketopimeloyl-[acp] methyl ester + NADPH + H+ <=> 3-Hydroxypimeloyl-[acp] methyl ester + NADP+ (R10120, EC 1.1.1.100). Catalysed by 3-oxoacyl-[acyl-carrier protein] reductase: PXO_02878, PXO_03629, fabG.
8) 3-Hydroxypimeloyl-[acp] methyl ester => Enoylpimeloyl-[acp] methyl ester. 3-Hydroxypimeloyl-[acp] methyl ester <=> Enoylpimeloyl-[acp] methyl ester + H2O (R10121, EC 4.2.1.59). Catalysed by 3-hydroxyacyl-[acyl-carrier-protein] dehydratase: fabZ.
9) Enoylpimeloyl-[acp] methyl ester => Pimeloyl-[acyl-carrier protein] methyl ester. Reaction R10122. No gene is listed for this step.
10) Pimeloyl-[acyl-carrier protein] methyl ester => Pimeloyl-[acyl-carrier protein]. Pimeloyl-[acyl-carrier protein] methyl ester + H2O <=> Pimeloyl-[acyl-carrier protein] + Methanol (R09725, EC 3.1.1.85). Catalysed by pimeloyl-[acyl-carrier protein] methyl ester esterase: bioH (PXO_03628).

## Further reactions
8-Amino-7-(carboxyamino)nonanoate => Dethiobiotin. 8-Amino-7-(carboxyamino)nonanoate + ATP <=> Dethiobiotin + ADP + Orthophosphate (R12934, EC 6.3.3.3). Catalysed by dethiobiotin synthetase: bioD.
Biotin => Biotinyl-5'-AMP. ATP + Biotin <=> Diphosphate + Biotinyl-5'-AMP (R01074, EC 6.3.4.15). Catalysed by BirA family transcriptional regulator, biotin operon repressor / biotin---[acetyl-CoA-carboxylase] ligase: PXO_02842.
Biotinyl-5'-AMP => Holo-[carboxylase]. Biotinyl-5'-AMP + Apo-[carboxylase] <=> AMP + Holo-[carboxylase] (R05145, EC 6.3.4.15). Catalysed by BirA family transcriptional regulator, biotin operon repressor / biotin---[acetyl-CoA-carboxylase] ligase: PXO_02842.

## Compounds on the reference map, across all species
L-Lysine; Urea; Biotin; 7,8-Diaminononanoate; Pimeloyl-CoA; 8-Amino-7-oxononanoate; Malonyl-[acyl-carrier protein]; Biotinyl-CoA; Dethiobiotin; Pimelate; Biocytin; Biotinyl-5'-AMP; Holo-[carboxylase]; Malonyl-[acp] methyl ester; Pimeloyl-[acyl-carrier protein]; Pimeloyl-[acyl-carrier protein] methyl ester; 3-Ketoglutaryl-[acp] methyl ester; 3-Hydroxyglutaryl-[acp] methyl ester; Enoylglutaryl-[acp] methyl ester; Glutaryl-[acp] methyl ester; 3-Ketopimeloyl-[acp] methyl ester; 3-Hydroxypimeloyl-[acp] methyl ester; Enoylpimeloyl-[acp] methyl ester; Bisnorbiotin; Tetranorbiotin; Biotin sulfoxide; Biotin sulfone; Long-chain acyl-[acyl-carrier protein]

Name of this pathway: Biotin metabolism - Xanthomonas oryzae pv. oryzae PXO99A
KEGG pathway xop00780
Class: Metabolism > Metabolism of cofactors and vitamins

Biotin (vitamin H or vitamin B7) is the essential cofactor of biotin-dependent carboxylases, such as pyruvate carboxylase and acetyl-CoA carboxylase. Mammals cannot synthesize biotin, while in bacteria, fungi, and plants it is synthesized from pimelate thioester through different pathways. In E. coli and many organisms, pimelate thioester is derived from malonyl-ACP. The pathway starts with the methylation to malonyl-ACP methyl ester, followed by the fatty acid chain elongation cycle to form pimeloyl-ACP methyl ester, which is then demethylated to form pimeloyl-ACP. Pimeloyl-ACP is converted to biotin through the final four steps in the biotin bicyclic ring assembly, which are conserved among biotin-producing organisms. In B. subtilis, biotin is derived from pimeloyl-ACP formed by oxidative cleavage of long-chain acyl-ACPs. Some bacteria synthesize biotin from pimeloyl-CoA derived from pimelate. Biotin is covalently attached to biotin-dependent carboxylase by biotin protein ligase, also known as holocarboxylase synthase in mammals, to form an active holocarboxylase. After degradation of the biotinylated carboxylase into biocytin, it is further degraded by biotinidase to release free biotin, which is recycled in holocarboxylase synthesis. Biotin is catabolized by beta-oxidation of the valeric acid side chain or oxidation of sulfur in the heterocyclic ring.

## Modules complete in this genome
Biotin biosynthesis, pimeloyl-ACP/CoA => biotin (M00123)
